pyruvate fermentation to acetate VIII in an organism or community that the file does not name
Subsystem of Oscillatoria-nigro-viridis (paromita98/RECONSTRUCTION-OF-GENOME-SCALE-METABOLIC-MODEL), a genome-scale metabolic model of an organism or community that the file does not name. It holds 6 reactions and 3 genes.

1. pyruvate:thiamin diphosphate acetaldehydetransferase (decarboxylating), EC 2.2.1.6, 4.1.3.18
   H+ + Pyruvate + TPP → CO2 + 2-Hydroxyethyl-ThPP  (cytosol)
   Genes: NC_019729_1_1106885_1108567 or NC_019729_1_151868_150264

2. rxn00544, EC 4.1.1.1
   TPP + Acetaldehyde ⇌ 2-Hydroxyethyl-ThPP  (cytosol)

3. pyruvate carboxy-lyase (acetaldehyde-forming), EC 4.1.1.1
   H+ + Pyruvate → CO2 + Acetaldehyde  (cytosol)

4. Acetaldehyde:NADP+ oxidoreductase, EC 1.2.1.4
   H2O + NADP + Acetaldehyde → 2 H+ + NADPH + Acetate  (cytosol)
   Genes: NC_019729_1_3263747_3262245

5. 6-Oxohexanoate:NADP oxidoreductase, EC 1.2.1.4
   H2O + NADP + 6-Oxohexanoate ⇌ 2 H+ + NADPH + Adipate  (cytosol)
   Genes: NC_019729_1_3263747_3262245

6. 4-Methyl-2-oxopentanoate decarboxylase, EC 4.1.1.1
   H+ + 4MOP → CO2 + 3-Methylbutanal  (cytosol)

Genes: NC_019729_1_1106885_1108567, NC_019729_1_151868_150264, NC_019729_1_3263747_3262245